AGORA 1.03 Brevibacillus borstelensis AK1: Fatty acid synthesis (part 1 of 2)
Organism: Brevibacillus borstelensis AK1
155 reactions and 36 genes.

reaction | equation | compartment | EC | gene rule | PMID
3OAS121: 3-oxoacyl-[acyl-carrier-protein] synthase (n-C12:1) | cis-dec-3-enoyl-[acyl-carrier protein] (n-C10:1) + H+ + Malonyl-[acyl-carrier protein] => 3-oxo-cis-dodec-5-enoyl-[acyl-carrier protein] + acyl carrier protein + CO2 | cytosol | 2.3.1.41 | - | -
AACPS7: acyl-[acyl-carrier-protein] synthetase  (n-C12:0) | acyl carrier protein + ATP + laurate => AMP + Dodecanoyl-ACP (n-C12:0ACP) + Diphosphate | cytosol | 6.2.1. | - | -
3OAS140: 3-oxoacyl-[acyl-carrier-protein] synthase (n-C14:0) | Dodecanoyl-ACP (n-C12:0ACP) + H+ + Malonyl-[acyl-carrier protein] => 3-Oxotetradecanoyl-[acyl-carrier protein] + acyl carrier protein + CO2 | cytosol | 2.3.1.86 | ((g.31926.CDS.1367 or g.31926.CDS.3140 or g.31926.CDS.560) and (g.31926.CDS.3655 or g.31926.CDS.3396 or g.31926.CDS.79)) or g.31926.CDS.3640 | -
3OAR140: 3-oxoacyl-[acyl-carrier-protein] reductase (n-C14:0) | 3-Oxotetradecanoyl-[acyl-carrier protein] + H+ + NADPH <=> (R)-3-Hydroxytetradecanoyl-[acyl-carrier protein] + NADP+ | cytosol | 1.1.1.100, 2.3.1.-, 2.3.1.85 | g.31926.CDS.3383 or g.31926.CDS.996 or g.31926.CDS.50 or g.31926.CDS.664 or g.31926.CDS.3550 or g.31926.CDS.785 or g.31926.CDS.4419 or g.31926.CDS.1364 or g.31926.CDS.2913 or g.31926.CDS.3879 or g.31926.CDS.2407 | -
3OAS2M3: 2-methylpropionyl-ACPmalonyl-[acyl-carrier-protein] C-acyltransferase (decarboxylating) | 2-methylpropionyl-ACP,isobutyryl-ACP + H+ + Malonyl-[acyl-carrier protein] => 4-methyl-3-oxo-pentanoyl-ACP + acyl carrier protein + CO2 | cytosol | - | (g.31926.CDS.79 or g.31926.CDS.3396 or g.31926.CDS.3655) and (g.31926.CDS.1367 or g.31926.CDS.3140 or g.31926.CDS.560) | -
3OAR4M5: 4-methyl-3-oxo-pentanoyl-ACPNADP+ oxidoreductase | 4-methyl-3-oxo-pentanoyl-ACP + H+ + NADPH <=> 4-methyl-3-hydroxy-pentanoyl-ACP + NADP+ | cytosol | - | g.31926.CDS.3550 or g.31926.CDS.50 or g.31926.CDS.3383 or g.31926.CDS.996 or g.31926.CDS.664 or g.31926.CDS.4419 or g.31926.CDS.1364 or g.31926.CDS.785 or g.31926.CDS.3879 or g.31926.CDS.2913 or g.31926.CDS.2407 | -
3OAS3M4: 3-methylbutanoyl-ACPmalonyl-[acyl-carrier-protein] C-acyltransferase (decarboxylating) | 3-methylbutanoyl-ACP,isovaleryl-ACP + H+ + Malonyl-[acyl-carrier protein] => 5-methyl-3-oxo-hexanoyl-ACP + acyl carrier protein + CO2 | cytosol | - | (g.31926.CDS.3655 or g.31926.CDS.3396 or g.31926.CDS.79) and (g.31926.CDS.1367 or g.31926.CDS.3140 or g.31926.CDS.560) | -
3OAR5M6: 5-methyl-3-oxo-hexanoyl-ACPNADP+ oxidoreductase | 5-methyl-3-oxo-hexanoyl-ACP + H+ + NADPH <=> 5-methyl-3-hydroxy-hexanoyl-ACP + NADP+ | cytosol | - | g.31926.CDS.3550 or g.31926.CDS.664 or g.31926.CDS.996 or g.31926.CDS.3383 or g.31926.CDS.50 or g.31926.CDS.1364 or g.31926.CDS.4419 or g.31926.CDS.785 or g.31926.CDS.3879 or g.31926.CDS.2913 or g.31926.CDS.2407 | -
3HAD5M6: 5-methyl-3-hydroxy-hexanoyl-ACP hydro-lyase | 5-methyl-3-hydroxy-hexanoyl-ACP => 5-methyl-trans-hex-2-enoyl-ACP + H2O | cytosol | - | unknown gene | -
EAR5M6: 5mthex2eACP[c][e]:nad[c]P+ oxidoreductase (A-specific) | 5-methyl-trans-hex-2-enoyl-ACP + H+ + NADPH => 5-methyl-hexanoyl-ACP + NADP+ | cytosol | - | g.31926.CDS.4579 | -
3OAS5M6: 5-methyl-hexanoyl-ACPmalonyl-[acyl-carrier-protein] C-acyltransferase (decarboxylating) | 5-methyl-hexanoyl-ACP + H+ + Malonyl-[acyl-carrier protein] => 7-methyl-3-oxo-octanoyl-ACP + acyl carrier protein + CO2 | cytosol | - | (g.31926.CDS.3140 or g.31926.CDS.560 or g.31926.CDS.1367) and (g.31926.CDS.79 or g.31926.CDS.3396 or g.31926.CDS.3655) | -
3OAR7M8: 7-methyl-3-oxo-octanoyl-ACPNADP+ oxidoreductase | 7-methyl-3-oxo-octanoyl-ACP + H+ + NADPH <=> 7-methyl-3-hydroxy-octanoyl-ACP + NADP+ | cytosol | - | g.31926.CDS.1364 or g.31926.CDS.4419 or g.31926.CDS.785 or g.31926.CDS.3550 or g.31926.CDS.664 or g.31926.CDS.3383 or g.31926.CDS.50 or g.31926.CDS.996 or g.31926.CDS.2407 or g.31926.CDS.3879 or g.31926.CDS.2913 | -
3HAD7M8: 7-methyl-3-hydroxy-octanoyl-ACP hydro-lyase | 7-methyl-3-hydroxy-octanoyl-ACP => 7-methyl-trans-oct-2-enoyl-ACP + H2O | cytosol | - | unknown gene | -
EAR7M8: 7mtoct2eACP[c][e]:nad[c]P+ oxidoreductase (A-specific) | 7-methyl-trans-oct-2-enoyl-ACP + H+ + NADPH => 7-methyl-octanoyl-ACP + NADP+ | cytosol | - | g.31926.CDS.4579 | -
3OAS7M8: 7-methyl-octanoyl-ACPmalonyl-[acyl-carrier-protein] C-acyltransferase (decarboxylating) | 7-methyl-octanoyl-ACP + H+ + Malonyl-[acyl-carrier protein] => 9-methyl-3-oxo-decanoyl-ACP + acyl carrier protein + CO2 | cytosol | - | (g.31926.CDS.3396 or g.31926.CDS.3655 or g.31926.CDS.79) and (g.31926.CDS.560 or g.31926.CDS.3140 or g.31926.CDS.1367) | -
3OAR9M10: 9-methyl-3-oxo-decanoyl-ACPNADP+ oxidoreductase | 9-methyl-3-oxo-decanoyl-ACP + H+ + NADPH <=> 9-methyl-3-hydroxy-decanoyl-ACP + NADP+ | cytosol | - | g.31926.CDS.4419 or g.31926.CDS.1364 or g.31926.CDS.785 or g.31926.CDS.3550 or g.31926.CDS.3383 or g.31926.CDS.996 or g.31926.CDS.50 or g.31926.CDS.664 or g.31926.CDS.2407 or g.31926.CDS.3879 or g.31926.CDS.2913 | -
3HAD9M10: 9-methyl-3-hydroxy-decanoyl-ACP hydro-lyase | 9-methyl-3-hydroxy-decanoyl-ACP => 9-methyl-trans-dec-2-enoyl-ACP + H2O | cytosol | - | unknown gene | -
EAR9M10: 9mtdec2eACP[c][e]:nad[c]P+ oxidoreductase (A-specific | 9-methyl-trans-dec-2-enoyl-ACP + H+ + NADPH => 9-methyl-decanoyl-ACP + NADP+ | cytosol | - | g.31926.CDS.4579 | -
3OAS9M10: 9-methyl-decanoyl-ACPmalonyl-[acyl-carrier-protein] C-acyltransferase (decarboxylating) | 9-methyl-decanoyl-ACP + H+ + Malonyl-[acyl-carrier protein] => 11-methyl-3-oxo-dodecanoyl-ACP + acyl carrier protein + CO2 | cytosol | - | (g.31926.CDS.3655 or g.31926.CDS.3396 or g.31926.CDS.79) and (g.31926.CDS.1367 or g.31926.CDS.560 or g.31926.CDS.3140) | -
3OAR11M12: 11-methyl-3-oxo-dodecanoyl-ACPNADP+ oxidoreductase | 11-methyl-3-oxo-dodecanoyl-ACP + H+ + NADPH <=> 11-methyl-3-hydroxy-dodecanoyl-ACP + NADP+ | cytosol | - | g.31926.CDS.4419 or g.31926.CDS.1364 or g.31926.CDS.785 or g.31926.CDS.3550 or g.31926.CDS.996 or g.31926.CDS.3383 or g.31926.CDS.50 or g.31926.CDS.664 or g.31926.CDS.2407 or g.31926.CDS.3879 or g.31926.CDS.2913 | -
3HAD11M12: 11-methyl-3-hydroxy-dodecanoyl-ACP hydro-lyase | 11-methyl-3-hydroxy-dodecanoyl-ACP => 11-methyl-trans-dodec-2-enoyl-ACP + H2O | cytosol | - | unknown gene | -
EAR11M12: 11mtddec2eACP[c][e]:nad[c]P+ oxidoreductase (A-specific) | 11-methyl-trans-dodec-2-enoyl-ACP + H+ + NADPH => 11-methyl-dodecanoyl-ACP + NADP+ | cytosol | - | g.31926.CDS.4579 | -
3OAS11M12: 11-methyl-dodecanoyl-ACPmalonyl-[acyl-carrier-protein] C-acyltransferase (decarboxylating) | 11-methyl-dodecanoyl-ACP + H+ + Malonyl-[acyl-carrier protein] => 13-methyl-3-oxo-tetra-decanoyl-ACP + acyl carrier protein + CO2 | cytosol | - | (g.31926.CDS.79 or g.31926.CDS.3396 or g.31926.CDS.3655) and (g.31926.CDS.1367 or g.31926.CDS.3140 or g.31926.CDS.560) | -
3OAR13M14: 13-methyl-3-oxo-tetra-decanoyl-ACPNADP+ oxidoreductase | 13-methyl-3-oxo-tetra-decanoyl-ACP + H+ + NADPH <=> 13-methyl-3-hydroxy-tetra-decanoyl-ACP + NADP+ | cytosol | - | g.31926.CDS.664 or g.31926.CDS.3383 or g.31926.CDS.50 or g.31926.CDS.996 or g.31926.CDS.3550 or g.31926.CDS.785 or g.31926.CDS.1364 or g.31926.CDS.4419 or g.31926.CDS.2913 or g.31926.CDS.3879 or g.31926.CDS.2407 | -
3HAD13M14: 13-methyl-3-hydroxy-tetra-decanoyl-ACP hydro-lyase | 13-methyl-3-hydroxy-tetra-decanoyl-ACP => 13-methyl-trans-tetra-dec-2-enoyl-ACP + H2O | cytosol | - | unknown gene | -
EAR13M14: 13mtmrs2eACP[c][e]:nad[c]P+ oxidoreductase (A-specific) | 13-methyl-trans-tetra-dec-2-enoyl-ACP + H+ + NADPH => 13-methyl-tetra-decanoyl-ACP + NADP+ | cytosol | - | g.31926.CDS.4579 | -
3OAS13M14: 13-methyl-tetra-decanoyl-ACPmalonyl-[acyl-carrier-protein] C-acyltransferase (decarboxylating) | 13-methyl-tetra-decanoyl-ACP + H+ + Malonyl-[acyl-carrier protein] => 15-methyl-3-oxo-hexa-decanoyl-ACP + acyl carrier protein + CO2 | cytosol | - | (g.31926.CDS.560 or g.31926.CDS.3140 or g.31926.CDS.1367) and (g.31926.CDS.3396 or g.31926.CDS.79 or g.31926.CDS.3655) | -
3OAR15M16: 15-methyl-3-oxo-hexa-decanoyl-ACPNADP+ oxidoreductase | 15-methyl-3-oxo-hexa-decanoyl-ACP + H+ + NADPH <=> 15-methyl-3-hydroxy-hexa-decanoyl-ACP + NADP+ | cytosol | - | g.31926.CDS.2407 or g.31926.CDS.3879 or g.31926.CDS.2913 or g.31926.CDS.1364 or g.31926.CDS.4419 or g.31926.CDS.785 or g.31926.CDS.3550 or g.31926.CDS.664 or g.31926.CDS.3383 or g.31926.CDS.50 or g.31926.CDS.996 | -
3HAD15M16: 15-methyl-3-hydroxy-hexa-decanoyl-ACP hydro-lyase | 15-methyl-3-hydroxy-hexa-decanoyl-ACP => 15-methyl-trans-hexa-dec-2-enoyl-ACP + H2O | cytosol | - | unknown gene | -
EAR15M16: 15mtpalm2eACP[c][e]:nad[c]P+ oxidoreductase (A-specific) | 15-methyl-trans-hexa-dec-2-enoyl-ACP + H+ + NADPH => 15-methyl-hexa-decanoyl-ACP + NADP+ | cytosol | - | g.31926.CDS.4579 | -
EAR15M16x: 15-methyl-trans-hexa-dec-2-enoyl-ACPNAD+ oxidoreductase (A-specific) | 15-methyl-trans-hexa-dec-2-enoyl-ACP + H+ + NADH => 15-methyl-hexa-decanoyl-ACP + NAD+ | cytosol | - | g.31926.CDS.1489 | -
EAR13M14x: 13-methyl-trans-tetra-dec-2-enoyl-ACPNAD+ oxidoreductase (A-specific) | 13-methyl-trans-tetra-dec-2-enoyl-ACP + H+ + NADH => 13-methyl-tetra-decanoyl-ACP + NAD+ | cytosol | - | g.31926.CDS.1489 | -
EAR11M12x: 11-methyl-trans-dodec-2-enoyl-ACPNAD+ oxidoreductase (A-specific) | 11-methyl-trans-dodec-2-enoyl-ACP + H+ + NADH => 11-methyl-dodecanoyl-ACP + NAD+ | cytosol | - | g.31926.CDS.1489 | -
EAR9M10x: 9-methyl-trans-dec-2-enoyl-ACPNAD+ oxidoreductase (A-specific) | 9-methyl-trans-dec-2-enoyl-ACP + H+ + NADH => 9-methyl-decanoyl-ACP + NAD+ | cytosol | - | g.31926.CDS.1489 | -
EAR7M8x: 7-methyl-trans-oct-2-enoyl-ACPNAD+ oxidoreductase (A-specific) | 7-methyl-trans-oct-2-enoyl-ACP + H+ + NADH => 7-methyl-octanoyl-ACP + NAD+ | cytosol | - | g.31926.CDS.1489 | -
EAR5M6x: 5-methyl-trans-hex-2-enoyl-ACPNAD+ oxidoreductase (A-specific) | 5-methyl-trans-hex-2-enoyl-ACP + H+ + NADH => 5-methyl-hexanoyl-ACP + NAD+ | cytosol | - | g.31926.CDS.1489 | -
3OAS4M3O6: 4-methyl-3-oxo-hexanoyl-ACPmalonyl-[acyl-carrier-protein] C-acyltransferase (decarboxylating) | 2-methylbutanoyl-ACP,2-methylbutyryl-ACP + H+ + Malonyl-[acyl-carrier protein] => 4-methyl-3-oxo-hexanoyl-ACP + acyl carrier protein + CO2 | cytosol | - | (g.31926.CDS.560 or g.31926.CDS.3140 or g.31926.CDS.1367) and (g.31926.CDS.3396 or g.31926.CDS.3655 or g.31926.CDS.79) | -
3OAR4M6: 4-methyl-3-oxo-hexanoyl-ACPNADP+ oxidoreductase | 4-methyl-3-oxo-hexanoyl-ACP + H+ + NADPH <=> 4-methyl-3-hydroxy-hexanoyl-ACP + NADP+ | cytosol | - | g.31926.CDS.2407 or g.31926.CDS.2913 or g.31926.CDS.3879 or g.31926.CDS.785 or g.31926.CDS.4419 or g.31926.CDS.1364 or g.31926.CDS.996 or g.31926.CDS.3383 or g.31926.CDS.50 or g.31926.CDS.664 or g.31926.CDS.3550 | -
3HAD4M6: 4-methyl-3-hydroxy-hexanoyl-ACP hydro-lyase | 4-methyl-3-hydroxy-hexanoyl-ACP => 4-methyl-trans-hex-2-enoyl-ACP + H2O | cytosol | - | unknown gene | -
EAR4M6: 4mthex2eACP[c][e]:nad[c]P+ oxidoreductase (A-specific) | 4-methyl-trans-hex-2-enoyl-ACP + H+ + NADPH => 4-methyl-hexanoyl-ACP + NADP+ | cytosol | - | g.31926.CDS.4579 | -
3OAS4M6: 4-methyl-hexanoyl-ACPmalonyl-[acyl-carrier-protein] C-acyltransferase (decarboxylating) | 4-methyl-hexanoyl-ACP + H+ + Malonyl-[acyl-carrier protein] => 6-methyl-3-oxo-octanoyl-ACP + acyl carrier protein + CO2 | cytosol | - | (g.31926.CDS.79 or g.31926.CDS.3396 or g.31926.CDS.3655) and (g.31926.CDS.3140 or g.31926.CDS.560 or g.31926.CDS.1367) | -
3OAR6M8: 6-methyl-3-oxo-octanoyl-ACPNADP+ oxidoreductase | 6-methyl-3-oxo-octanoyl-ACP + H+ + NADPH <=> 6-methyl-3-hydroxy-octanoyl-ACP + NADP+ | cytosol | - | g.31926.CDS.785 or g.31926.CDS.4419 or g.31926.CDS.1364 or g.31926.CDS.3383 or g.31926.CDS.996 or g.31926.CDS.50 or g.31926.CDS.664 or g.31926.CDS.3550 or g.31926.CDS.2407 or g.31926.CDS.2913 or g.31926.CDS.3879 | -
3HAD6M8: 6-methyl-3-hydroxy-octanoyl-ACP hydro-lyase | 6-methyl-3-hydroxy-octanoyl-ACP => 6-methyl-trans-oct-2-enoyl-ACP + H2O | cytosol | - | unknown gene | -
EAR6M8: 6mtoct2eACP[c][e]:nad[c]P+ oxidoreductase (A-specific) | 6-methyl-trans-oct-2-enoyl-ACP + H+ + NADPH => 6-methyl-octanoyl-ACP + NADP+ | cytosol | - | g.31926.CDS.4579 | -
3OAS6M8: 6-methyl-octanoyl-ACPmalonyl-[acyl-carrier-protein] C-acyltransferase (decarboxylating) | 6-methyl-octanoyl-ACP + H+ + Malonyl-[acyl-carrier protein] => 8-methyl-3-oxo-decanoyl-ACP + acyl carrier protein + CO2 | cytosol | - | (g.31926.CDS.1367 or g.31926.CDS.3140 or g.31926.CDS.560) and (g.31926.CDS.3396 or g.31926.CDS.3655 or g.31926.CDS.79) | -
3OAR8M10: 8-methyl-3-oxo-decanoyl-ACPNADP+ oxidoreductase | 8-methyl-3-oxo-decanoyl-ACP + H+ + NADPH <=> 8-methyl-3-hydroxy-decanoyl-ACP + NADP+ | cytosol | - | g.31926.CDS.2407 or g.31926.CDS.2913 or g.31926.CDS.3879 or g.31926.CDS.785 or g.31926.CDS.4419 or g.31926.CDS.1364 or g.31926.CDS.3383 or g.31926.CDS.996 or g.31926.CDS.50 or g.31926.CDS.664 or g.31926.CDS.3550 | -
3HAD8M10: 8-methyl-3-hydroxy-decanoyl-ACP hydro-lyase | 8-methyl-3-hydroxy-decanoyl-ACP => 8-methyl-trans-dec-2-enoyl-ACP + H2O | cytosol | - | unknown gene | -
EAR8M10: 8mtdec2eACP[c][e]:nad[c]P+ oxidoreductase (A-specific) | 8-methyl-trans-dec-2-enoyl-ACP + H+ + NADPH => 8-methyl-decanoyl-ACP + NADP+ | cytosol | - | g.31926.CDS.4579 | -
3OAS8M10: 8-methyl-decanoyl-ACPmalonyl-[acyl-carrier-protein] C-acyltransferase (decarboxylating) | 8-methyl-decanoyl-ACP + H+ + Malonyl-[acyl-carrier protein] => 10-methyl-3-oxo-dodecanoyl-ACP + acyl carrier protein + CO2 | cytosol | - | (g.31926.CDS.3396 or g.31926.CDS.79 or g.31926.CDS.3655) and (g.31926.CDS.1367 or g.31926.CDS.3140 or g.31926.CDS.560) | -
3OAR10M12: 10-methyl-3-oxo-dodecanoyl-ACPNADP+ oxidoreductase | 10-methyl-3-oxo-dodecanoyl-ACP + H+ + NADPH <=> 10-methyl-3-hydroxy-dodecanoyl-ACP + NADP+ | cytosol | - | g.31926.CDS.3879 or g.31926.CDS.2913 or g.31926.CDS.2407 or g.31926.CDS.3550 or g.31926.CDS.3383 or g.31926.CDS.50 or g.31926.CDS.996 or g.31926.CDS.664 or g.31926.CDS.4419 or g.31926.CDS.1364 or g.31926.CDS.785 | -
3HAD10M12: 10-methyl-3-hydroxy-dodecanoyl-ACP hydro-lyase | 10-methyl-3-hydroxy-dodecanoyl-ACP => 10-methyl-trans-dodec-2-enoyl-ACP + H2O | cytosol | - | unknown gene | -
EAR10M12: 10mtddec2eACP[c][e]:nad[c]P+ oxidoreductase (A-specific) | 10-methyl-trans-dodec-2-enoyl-ACP + H+ + NADPH => 10-methyl-dodecanoyl-ACP + NADP+ | cytosol | - | g.31926.CDS.4579 | -
3OAS10M12: 10-methyl-dodecanoyl-ACPmalonyl-[acyl-carrier-protein] C-acyltransferase (decarboxylating) | 10-methyl-dodecanoyl-ACP + H+ + Malonyl-[acyl-carrier protein] => 12-methyl-3-oxo-tetra-decanoyl-ACP + acyl carrier protein + CO2 | cytosol | - | (g.31926.CDS.1367 or g.31926.CDS.560 or g.31926.CDS.3140) and (g.31926.CDS.3396 or g.31926.CDS.3655 or g.31926.CDS.79) | -
3OAR12M14: 12-methyl-3-oxo-tetra-decanoyl-ACPNADP+ oxidoreductase | 12-methyl-3-oxo-tetra-decanoyl-ACP + H+ + NADPH <=> 12-methyl-3-hydroxy-tetra-decanoyl-ACP + NADP+ | cytosol | - | g.31926.CDS.3550 or g.31926.CDS.664 or g.31926.CDS.3383 or g.31926.CDS.996 or g.31926.CDS.50 or g.31926.CDS.1364 or g.31926.CDS.4419 or g.31926.CDS.785 or g.31926.CDS.3879 or g.31926.CDS.2913 or g.31926.CDS.2407 | -
3HAD12M14: 12-methyl-3-hydroxy-tetra-decanoyl-ACP hydro-lyase | 12-methyl-3-hydroxy-tetra-decanoyl-ACP => 12-methyl-trans-tetra-dec-2-enoyl-ACP + H2O | cytosol | - | unknown gene | -
EAR12M14: 12mtmrs2eACP[c][e]:nad[c]P+ oxidoreductase (A-specific) | 12-methyl-trans-tetra-dec-2-enoyl-ACP + H+ + NADPH => 12-methyl-tetra-decanoyl-ACP + NADP+ | cytosol | - | g.31926.CDS.4579 | -
3OAS12M14: 12-methyl-tetra-decanoyl-ACPmalonyl-[acyl-carrier-protein] C-acyltransferase (decarboxylating) | 12-methyl-tetra-decanoyl-ACP + H+ + Malonyl-[acyl-carrier protein] => 14-methyl-3-oxo-hexa-decanoyl-ACP + acyl carrier protein + CO2 | cytosol | - | (g.31926.CDS.3140 or g.31926.CDS.560 or g.31926.CDS.1367) and (g.31926.CDS.79 or g.31926.CDS.3396 or g.31926.CDS.3655) | -
3OAR14M16: 14-methyl-3-oxo-hexa-decanoyl-ACPNADP+ oxidoreductase | 14-methyl-3-oxo-hexa-decanoyl-ACP + H+ + NADPH <=> 14-methyl-3-hydroxy-hexa-decanoyl-ACP + NADP+ | cytosol | - | g.31926.CDS.4419 or g.31926.CDS.1364 or g.31926.CDS.785 or g.31926.CDS.3550 or g.31926.CDS.3383 or g.31926.CDS.50 or g.31926.CDS.996 or g.31926.CDS.664 or g.31926.CDS.2407 or g.31926.CDS.3879 or g.31926.CDS.2913 | -
3HAD14M16: 14-methyl-3-hydroxy-hexa-decanoyl-ACP hydro-lyase | 14-methyl-3-hydroxy-hexa-decanoyl-ACP => 14-methyl-trans-hexa-dec-2-enoyl-ACP + H2O | cytosol | - | unknown gene | -
EAR14M16: 14mtpalm2eACP[c][e]:nad[c]P+ oxidoreductase (A-specific) | 14-methyl-trans-hexa-dec-2-enoyl-ACP + H+ + NADPH => 14-methyl-hexa-decanoyl-ACP + NADP+ | cytosol | - | g.31926.CDS.4579 | -
EAR14M16x: 14-methyl-trans-hexa-dec-2-enoyl-ACPNAD+ oxidoreductase (A-specific) | 14-methyl-trans-hexa-dec-2-enoyl-ACP + H+ + NADH => 14-methyl-hexa-decanoyl-ACP + NAD+ | cytosol | - | g.31926.CDS.1489 | -
EAR12M14x: 12-methyl-trans-tetra-dec-2-enoyl-ACPNAD+ oxidoreductase (A-specific) | 12-methyl-trans-tetra-dec-2-enoyl-ACP + H+ + NADH => 12-methyl-tetra-decanoyl-ACP + NAD+ | cytosol | - | g.31926.CDS.1489 | -
EAR10M12x: 10-methyl-trans-dodec-2-enoyl-ACPNAD+ oxidoreductase (A-specific) | 10-methyl-trans-dodec-2-enoyl-ACP + H+ + NADH => 10-methyl-dodecanoyl-ACP + NAD+ | cytosol | - | g.31926.CDS.1489 | -
EAR8M10x: 8-methyl-trans-dec-2-enoyl-ACPNAD+ oxidoreductase (A-specific) | 8-methyl-trans-dec-2-enoyl-ACP + H+ + NADH => 8-methyl-decanoyl-ACP + NAD+ | cytosol | - | g.31926.CDS.1489 | -
EAR6M8x: 6-methyl-trans-oct-2-enoyl-ACPNAD+ oxidoreductase (A-specific) | 6-methyl-trans-oct-2-enoyl-ACP + H+ + NADH => 6-methyl-octanoyl-ACP + NAD+ | cytosol | - | g.31926.CDS.1489 | -
EAR4M6x: 4-methyl-trans-hex-2-enoyl-ACPNAD+ oxidoreductase (A-specific) | 4-methyl-trans-hex-2-enoyl-ACP + H+ + NADH => 4-methyl-hexanoyl-ACP + NAD+ | cytosol | - | g.31926.CDS.1489 | -
EAR100x: enoyl-[acyl-carrier-protein] reductase (NADH) (n-C10:0) | H+ + NADH + trans-Dec-2-enoyl-[acyl-carrier protein] => Decanoyl-ACP (n-C10:0ACP) + NAD+ | cytosol | 2.3.1.- | g.31926.CDS.1489 | -
3OAS120: 3-oxoacyl-[acyl-carrier-protein] synthase (n-C12:0) | Decanoyl-ACP (n-C10:0ACP) + H+ + Malonyl-[acyl-carrier protein] => 3-Oxododecanoyl-[acyl-carrier protein] + acyl carrier protein + CO2 | cytosol | 2.3.1.86 | ((g.31926.CDS.79 or g.31926.CDS.3396 or g.31926.CDS.3655) and (g.31926.CDS.1367 or g.31926.CDS.3140 or g.31926.CDS.560)) or g.31926.CDS.3640 | -
3OAR120: 3-oxoacyl-[acyl-carrier-protein] reductase (n-C12:0) | 3-Oxododecanoyl-[acyl-carrier protein] + H+ + NADPH <=> (R)-3-Hydroxydodecanoyl-[acyl-carrier protein] + NADP+ | cytosol | 1.1.1.100, 2.3.1.-, 2.3.1.85 | g.31926.CDS.2407 or g.31926.CDS.3879 or g.31926.CDS.2913 or g.31926.CDS.4419 or g.31926.CDS.1364 or g.31926.CDS.785 or g.31926.CDS.3550 or g.31926.CDS.50 or g.31926.CDS.3383 or g.31926.CDS.996 or g.31926.CDS.664 | -
EAR100y: enoyl-[acyl-carrier-protein] reductase (NADPH) (n-C10:0) | H+ + NADPH + trans-Dec-2-enoyl-[acyl-carrier protein] => Decanoyl-ACP (n-C10:0ACP) + NADP+ | cytosol | 2.3.1.86 | g.31926.CDS.4579 | -
EAR10M11: 10mtundec2eACP[c][e]:nad[c]P+ oxidoreductase (A-specific) | 10-methyl-trans-undec-2-enoyl-ACP + H+ + NADPH => 10-methyl-undecanoyl-ACP + NADP+ | cytosol | - | g.31926.CDS.4579 | -
3OAS10M11: 10-methyl-undecanoyl-ACPmalonyl-[acyl-carrier-protein] C-acyltransferase (decarboxylating) | 10-methyl-undecanoyl-ACP + H+ + Malonyl-[acyl-carrier protein] => 12-methyl-3-oxo-tridecanoyl-ACP + acyl carrier protein + CO2 | cytosol | - | (g.31926.CDS.1367 or g.31926.CDS.560 or g.31926.CDS.3140) and (g.31926.CDS.3655 or g.31926.CDS.3396 or g.31926.CDS.79) | -
3OAR12M13: 12-methyl-3-oxo-tridecanoyl-ACPNADP+ oxidoreductase | 12-methyl-3-oxo-tridecanoyl-ACP + H+ + NADPH <=> 12-methyl-3-hydroxy-tridecanoyl-ACP + NADP+ | cytosol | - | g.31926.CDS.785 or g.31926.CDS.1364 or g.31926.CDS.4419 or g.31926.CDS.664 or g.31926.CDS.50 or g.31926.CDS.3383 or g.31926.CDS.996 or g.31926.CDS.3550 or g.31926.CDS.2407 or g.31926.CDS.2913 or g.31926.CDS.3879 | -
EAR10M11x: 10-methyl-trans-undec-2-enoyl-ACPNAD+ oxidoreductase (A-specific) | 10-methyl-trans-undec-2-enoyl-ACP + H+ + NADH => 10-methyl-undecanoyl-ACP + NAD+ | cytosol | - | g.31926.CDS.1489 | -
EAR120x: enoyl-[acyl-carrier-protein] reductase (NADH) (n-C12:0) | H+ + NADH + trans-Dodec-2-enoyl-[acyl-carrier protein] => Dodecanoyl-ACP (n-C12:0ACP) + NAD+ | cytosol | 2.3.1.- | g.31926.CDS.1489 | -
EAR120y: enoyl-[acyl-carrier-protein] reductase (NADPH) (n-C12:0) | H+ + NADPH + trans-Dodec-2-enoyl-[acyl-carrier protein] => Dodecanoyl-ACP (n-C12:0ACP) + NADP+ | cytosol | 2.3.1.86 | g.31926.CDS.4579 | -
EAR121x: enoyl-[acyl-carrier-protein] reductase (NADH) (n-C12:1) | H+ + NADH + trans-3-cis-5-dodecenoyl-[acyl-carrier protein] => cis-dodec-5-enoyl-[acyl-carrier protein] (n-C12:1) + NAD+ | cytosol | 1.3.1.9 | - | -
3OAS141: 3-oxoacyl-[acyl-carrier-protein] synthase (n-C14:1) | cis-dodec-5-enoyl-[acyl-carrier protein] (n-C12:1) + H+ + Malonyl-[acyl-carrier protein] => 3-oxo-cis-myristol-7-eoyl-[acyl-carrier protein] + acyl carrier protein + CO2 | cytosol | 2.3.1.41 | - | -
EAR12M13: 12mttritec2eACP[c][e]:nad[c]P+ oxidoreductase (A-specific) | 12-methyl-trans-tridec-2-enoyl-ACP + H+ + NADPH => 12-methyl-tridecanoyl-ACP + NADP+ | cytosol | - | g.31926.CDS.4579 | -
3OAS12M13: 12-methyl-tridecanoyl-ACPmalonyl-[acyl-carrier-protein] C-acyltransferase (decarboxylating) | 12-methyl-tridecanoyl-ACP + H+ + Malonyl-[acyl-carrier protein] => 14-methyl-3-oxo-pentadecanoyl-ACP + acyl carrier protein + CO2 | cytosol | - | (g.31926.CDS.560 or g.31926.CDS.3140 or g.31926.CDS.1367) and (g.31926.CDS.79 or g.31926.CDS.3396 or g.31926.CDS.3655) | -